One subsystem of NT5032 (franciscozorrilla/melanie_screen_GEMs), a genome-scale metabolic model of an organism or community that the file does not name: 197 reactions and 72 genes (part 1 of 2).
The model file names no subsystems; reactions are grouped by the subsystem or pathway that their identifiers have in BiGG, VMH, KEGG or MetaCyc, so a group may be only a fragment of its pathway.

1. 1,2 diacylglycerol transport via flipping (periplasm to cytoplasm, n-C12:0)
   1,2-Diacyl-sn-glycerol (didodecanoyl, n-C12:0) [periplasm] => 1,2-Diacyl-sn-glycerol (didodecanoyl, n-C12:0) [cytosol]

2. 1,2 diacylglycerol transport via flipping (periplasm to cytoplasm, n-C14:0)
   1,2-Diacyl-sn-glycerol (ditetradecanoyl, n-C14:0) [periplasm] => 1,2-Diacyl-sn-glycerol (ditetradecanoyl, n-C14:0) [cytosol]

3. 1,2 diacylglycerol transport via flipping (periplasm to cytoplasm, n-C14:1)
   1,2-Diacyl-sn-glycerol (ditetradec-7-enoyl, n-C14:1) [periplasm] => 1,2-Diacyl-sn-glycerol (ditetradec-7-enoyl, n-C14:1) [cytosol]

4. 1,2 diacylglycerol transport via flipping (periplasm to cytoplasm, n-C16:0)
   1,2-Diacyl-sn-glycerol (dihexadecanoyl, n-C16:0) [periplasm] => 1,2-Diacyl-sn-glycerol (dihexadecanoyl, n-C16:0) [cytosol]

5. 1,2 diacylglycerol transport via flipping (periplasm to cytoplasm, n-C16:1)
   1,2-Diacyl-sn-glycerol (dihexadec-9-enoyl, n-C16:1) [periplasm] => 1,2-Diacyl-sn-glycerol (dihexadec-9-enoyl, n-C16:1) [cytosol]

6. 1,2 diacylglycerol transport via flipping (periplasm to cytoplasm, n-C18:0)
   1,2-Diacyl-sn-glycerol (dioctadecanoyl, n-C18:0) [periplasm] => 1,2-Diacyl-sn-glycerol (dioctadecanoyl, n-C18:0) [cytosol]

7. 1,2 diacylglycerol transport via flipping (periplasm to cytoplasm, n-C18:1)
   1,2-Diacyl-sn-glycerol (dioctadec-11-enoyl, n-C18:1) [periplasm] => 1,2-Diacyl-sn-glycerol (dioctadec-11-enoyl, n-C18:1) [cytosol]

8. 1,3-propanediol transporter (facilitated diffusion, periplasm)
   1,3-Propanediol [periplasm] <=> 1,3-Propanediol [cytosol]

9. 2-Acyl-sn-glycero-3-phosphatidate (n-C14:0) transporter via facilitated diffusion (periplasm)
   2-tetradecanoyl-sn-glycerol 3-phosphate [periplasm] => 2-tetradecanoyl-sn-glycerol 3-phosphate [cytosol]

10. 2-Acyl-sn-glycero-3-phosphatidate (n-C14:1) transporter via facilitated diffusion (periplasm)
   2-tetradec-7-enoyl-sn-glycerol 3-phosphate [periplasm] => 2-tetradec-7-enoyl-sn-glycerol 3-phosphate [cytosol]

11. 2-Acyl-sn-glycero-3-phosphatidate (n-C16:0) transporter via facilitated diffusion (periplasm)
   2-hexadecanoyl-sn-glycerol 3-phosphate [periplasm] => 2-hexadecanoyl-sn-glycerol 3-phosphate [cytosol]

12. 2-Acyl-sn-glycero-3-phosphatidate (n-C16:1) transporter via facilitated diffusion (periplasm)
   2-hexadec-9-enoyl-sn-glycerol 3-phosphate [periplasm] => 2-hexadec-9-enoyl-sn-glycerol 3-phosphate [cytosol]

13. 2-Acyl-sn-glycero-3-phosphatidate (n-C18:1) transporter via facilitated diffusion (periplasm)
   2-octadec-11-enoyl-sn-glycerol 3-phosphate [periplasm] => 2-octadec-11-enoyl-sn-glycerol 3-phosphate [cytosol]

14. 2-Acyl-sn-glycero-3-phosphoethanolamine (n-C12:0) transporter via facilitated diffusion (periplasm)
   2-Acyl-sn-glycero-3-phosphoethanolamine (n-C12:0) [periplasm] => 2-Acyl-sn-glycero-3-phosphoethanolamine (n-C12:0) [cytosol]

15. 2-Acyl-sn-glycero-3-phosphoethanolamine (n-C14:0) transporter via facilitated diffusion (periplasm)
   2-Acyl-sn-glycero-3-phosphoethanolamine (n-C14:0) [periplasm] => 2-Acyl-sn-glycero-3-phosphoethanolamine (n-C14:0) [cytosol]

16. 2-Acyl-sn-glycero-3-phosphoethanolamine (n-C14:1) transporter via facilitated diffusion (periplasm)
   2-Acyl-sn-glycero-3-phosphoethanolamine (n-C14:1) [periplasm] => 2-Acyl-sn-glycero-3-phosphoethanolamine (n-C14:1) [cytosol]

17. 2-Acyl-sn-glycero-3-phosphoethanolamine (n-C16:0) transporter via facilitated diffusion (periplasm)
   2-Acyl-sn-glycero-3-phosphoethanolamine (n-C16:0) [periplasm] => 2-Acyl-sn-glycero-3-phosphoethanolamine (n-C16:0) [cytosol]

18. 2-Acyl-sn-glycero-3-phosphoethanolamine (n-C16:1) transporter via facilitated diffusion (periplasm)
   2-Acyl-sn-glycero-3-phosphoethanolamine (n-C16:1) [periplasm] => 2-Acyl-sn-glycero-3-phosphoethanolamine (n-C16:1) [cytosol]

19. 2-Acyl-sn-glycero-3-phosphoethanolamine (n-C18:0) transporter via facilitated diffusion (periplasm)
   2-Acyl-sn-glycero-3-phosphoethanolamine (n-C18:0) [periplasm] => 2-Acyl-sn-glycero-3-phosphoethanolamine (n-C18:0) [cytosol]

20. 2-Acyl-sn-glycero-3-phosphoethanolamine (n-C18:1) transporter via facilitated diffusion (periplasm)
   2-Acyl-sn-glycero-3-phosphoethanolamine (n-C18:1) [periplasm] => 2-Acyl-sn-glycero-3-phosphoethanolamine (n-C18:1) [cytosol]

21. 2-Acyl-sn-glycero-3-phosphoglycerol (n-C12:0) transporter via facilitated diffusion (periplasm)
   2-Acyl-sn-glycero-3-phosphoglycerol (n-C12:0) [periplasm] => 2-Acyl-sn-glycero-3-phosphoglycerol (n-C12:0) [cytosol]

22. 2-Acyl-sn-glycero-3-phosphoglycerol (n-C14:0) transporter via facilitated diffusion (periplasm)
   2-Acyl-sn-glycero-3-phosphoglycerol (n-C14:0) [periplasm] => 2-Acyl-sn-glycero-3-phosphoglycerol (n-C14:0) [cytosol]

23. 2-Acyl-sn-glycero-3-phosphoglycerol (n-C14:1) transporter via facilitated diffusion (periplasm)
   2-Acyl-sn-glycero-3-phosphoglycerol (n-C14:1) [periplasm] => 2-Acyl-sn-glycero-3-phosphoglycerol (n-C14:1) [cytosol]

24. 2-Acyl-sn-glycero-3-phosphoglycerol (n-C16:0) transporter via facilitated diffusion (periplasm)
   2-Acyl-sn-glycero-3-phosphoglycerol (n-C16:0) [periplasm] => 2-Acyl-sn-glycero-3-phosphoglycerol (n-C16:0) [cytosol]

25. 2-Acyl-sn-glycero-3-phosphoglycerol (n-C16:1) transporter via facilitated diffusion (periplasm)
   2-Acyl-sn-glycero-3-phosphoglycerol (n-C16:1) [periplasm] => 2-Acyl-sn-glycero-3-phosphoglycerol (n-C16:1) [cytosol]

26. 2-Acyl-sn-glycero-3-phosphoglycerol (n-C18:0) transporter via facilitated diffusion (periplasm)
   2-Acyl-sn-glycero-3-phosphoglycerol (n-C18:0) [periplasm] => 2-Acyl-sn-glycero-3-phosphoglycerol (n-C18:0) [cytosol]

27. 2-Acyl-sn-glycero-3-phosphoglycerol (n-C18:1) transporter via facilitated diffusion (periplasm)
   2-Acyl-sn-glycero-3-phosphoglycerol (n-C18:1) [periplasm] => 2-Acyl-sn-glycero-3-phosphoglycerol (n-C18:1) [cytosol]

28. 2-oxobutanoate transport out via proton symport (periplasm)
   2-Oxobutanoate [cytosol] + H+ [cytosol] => H+ [periplasm] + 2-Oxobutanoate [periplasm]

29. 3,4DHBZ1t LPAREN pp RPAREN
   H+ [periplasm] + 3,4-Dihydroxybenzoate [periplasm] <=> H+ [cytosol] + 3,4-Dihydroxybenzoate [cytosol]

30. 3-hydroxypropionate transport via proton symport (periplasm)
   3-Hydroxypropanoate [cytosol] + H+ [cytosol] => 3-Hydroxypropanoate [periplasm] + H+ [periplasm]

31. 4-hydroxybenzoaldehyde transport in via proton symport  (periplasm)
   H+ [periplasm] + 4-Hydroxybenzaldehyde [periplasm] => H+ [cytosol] + 4-Hydroxybenzaldehyde [cytosol]

32. 4 hydroxyphenylacetate transport in via proton symport periplasm
   H+ [periplasm] + 4-Hydroxyphenylacetate [periplasm] => H+ [cytosol] + 4-Hydroxyphenylacetate [cytosol]
   Genes: NZ_CP075979_1_2615

33. 5-Methylthio-D-ribose transport via proton symport (periplasm)
   5-Methylthio-D-ribose [cytosol] + H+ [cytosol] => 5-Methylthio-D-ribose [periplasm] + H+ [periplasm]

34. Acetoacetate transport via proton symport  (periplasm)
   Acetoacetate [periplasm] + H+ [periplasm] <=> Acetoacetate [cytosol] + H+ [cytosol]

35. N-Acetyl-D-glucosamine transport via PEP:Pyr PTS  (periplasm)
   Phosphoenolpyruvate [cytosol] + N-Acetyl-D-glucosamine [periplasm] => N-Acetyl-D-glucosamine 6-phosphate [cytosol] + Pyruvate [cytosol]
   Genes: NZ_CP075979_1_1015 or NZ_CP075979_1_82 or NZ_CP075979_1_83 or (NZ_CP075979_1_435 and NZ_CP075979_1_82)

36. Pyruvate reversible transport via proton symport (periplasm)
   H+ [periplasm] + Pyruvate [periplasm] <=> H+ [cytosol] + Pyruvate [cytosol]

37. N-acetyl-D-mannosamine transport via PTS  (periplasm)
   Phosphoenolpyruvate [cytosol] + N-Acetyl-D-mannosamine [periplasm] => N-Acetyl-D-mannosamine 6-phosphate [cytosol] + Pyruvate [cytosol]
   Genes: (NZ_CP075979_1_840 and NZ_CP075979_1_841) or (NZ_CP075979_1_839 and NZ_CP075979_1_840 and NZ_CP075979_1_841)

38. N-acetylneuraminate proton symport (periplasm)
   N-Acetylneuraminate [periplasm] + H+ [periplasm] => N-Acetylneuraminate [cytosol] + H+ [cytosol]

39. Adenine transport via proton symport (reversible) (periplasm)
   Adenine [periplasm] + H+ [periplasm] <=> Adenine [cytosol] + H+ [cytosol]
   Genes: NZ_CP075979_1_1738

40. L-alanine transport via ABC system (periplasm)
   ATP [cytosol] + H2O [cytosol] + L-Alanine [periplasm] => ADP [cytosol] + L-Alanine [cytosol] + H+ [cytosol] + Phosphate [cytosol]
   Genes: NZ_CP075979_1_367

41. D-alanyl-D-alanine (DalaDala) transport via ABC system (periplasm)
   ATP [cytosol] + H2O [cytosol] + D-Alanyl-D-alanine [periplasm] => ADP [cytosol] + D-Alanyl-D-alanine [cytosol] + H+ [cytosol] + Phosphate [cytosol]
   Genes: NZ_CP075979_1_2452 or (NZ_CP075979_1_2451 and NZ_CP075979_1_2452)

42. L-ascorbate transport via PEP:Pyr PTS (periplasm)
   Phosphoenolpyruvate [cytosol] + L-Ascorbate [periplasm] => L-ascorbate-6-phosphate [cytosol] + Pyruvate [cytosol]
   Genes: (NZ_CP075979_1_529 and NZ_CP075979_1_669) or (NZ_CP075979_1_529 and NZ_CP075979_1_670) or (NZ_CP075979_1_669 and NZ_CP075979_1_670) or (NZ_CP075979_1_529 and NZ_CP075979_1_669 and NZ_CP075979_1_670)

43. Arsenite transporter via sodium antiport (periplasm)
   Arsenite [cytosol] + Sodium [periplasm] => Sodium [cytosol] + Arsenite [periplasm]

44. Arsenite efflux via ATP hydrolysis (periplasm), EC 3.6.3.16
   Arsenite [cytosol] + ATP [cytosol] + H2O [cytosol] => ADP [cytosol] + H+ [cytosol] + Phosphate [cytosol] + Arsenite [periplasm]

45. Arsenate reversible transport via symport (periplasm)
   H+ [periplasm] + Arsenate [periplasm] <=> Arsenate [cytosol] + H+ [cytosol]

46. L-aspartate transport via ABC system (periplasm), EC 3.6.3.21
   ATP [cytosol] + H2O [cytosol] + L-Aspartate [periplasm] => ADP [cytosol] + L-Aspartate [cytosol] + H+ [cytosol] + Phosphate [cytosol]
   Genes: NZ_CP075979_1_1493

47. Aspartate transport via proton symport (2 H) (periplasm)
   L-Aspartate [periplasm] + 2 H+ [periplasm] => L-Aspartate [cytosol] + 2 H+ [cytosol]
   Genes: NZ_CP075979_1_1320

48. L-aspartate transport in via proton symport (periplasm)
   L-Aspartate [periplasm] + H+ [periplasm] => L-Aspartate [cytosol] + H+ [cytosol]
   Genes: NZ_CP075979_1_1124

49. Butanol transport via proton symport (periplasm)
   H+ [periplasm] + Butanol [periplasm] <=> H+ [cytosol] + Butanol [cytosol]

50. Butyrate transport via proton symport, reversible (periplasm)
   Butyrate (n-C4:0) [periplasm] + H+ [periplasm] <=> Butyrate (n-C4:0) [cytosol] + H+ [cytosol]

51. Butyrate transport via sodium symport (periplasm)
   Butyrate (n-C4:0) [periplasm] + Sodium [periplasm] => Butyrate (n-C4:0) [cytosol] + Sodium [cytosol]

52. Benzyl alcohol transport in via proton symport (periplasm)
   H+ [periplasm] + Benzyl alcohol [periplasm] => H+ [cytosol] + Benzyl alcohol [cytosol]

53. Benzaldehyde transport in via proton symport (periplasm)
   H+ [periplasm] + Benzaldehyde [periplasm] => H+ [cytosol] + Benzaldehyde [cytosol]

54. Catechol transport via diffusion   periplasm
   Catechol [periplasm] <=> Catechol [cytosol]

55. Cellobiose transport via PEPPyr PTS
   Phosphoenolpyruvate [cytosol] + Cellobiose [extracellular space] => Pyruvate [cytosol] + 6pgg c [cytosol]
   Genes: (NZ_CP075979_1_1850 and NZ_CP075979_1_23 and NZ_CP075979_1_2539) or (NZ_CP075979_1_1850 and NZ_CP075979_1_25 and NZ_CP075979_1_2539) or (NZ_CP075979_1_1850 and NZ_CP075979_1_23 and NZ_CP075979_1_25 and NZ_CP075979_1_2539 and NZ_CP075979_1_2757)

56. L-Cysteinylglycine (Cys-Gly) transport via ABC system (periplasm)
   ATP [cytosol] + H2O [cytosol] + Cys-Gly [periplasm] => ADP [cytosol] + Cys-Gly [cytosol] + H+ [cytosol] + Phosphate [cytosol]
   Genes: NZ_CP075979_1_2452 or (NZ_CP075979_1_2451 and NZ_CP075979_1_2452)

57. CO2 transporter via diffusion (periplasm)
   CO2 [periplasm] <=> CO2 [cytosol]
   Genes: none (spontaneous)

58. P-cresol transport out via proton antiport (periplasm)
   P-Cresol [cytosol] + H+ [periplasm] => H+ [cytosol] + P-Cresol [periplasm]

59. L-carnitine outward transport (H+ antiport)
   L-Carnitine [periplasm] + H+ [periplasm] <=> L-Carnitine [cytosol] + H+ [cytosol]

60. Carnitine/butyrobetaine antiporter (periplasm)
   Gamma-butyrobetaine [cytosol] + L-Carnitine [periplasm] => L-Carnitine [cytosol] + Gamma-butyrobetaine [periplasm]

61. D-alanine transport in via proton symport (periplasm)
   D-Alanine [periplasm] + H+ [periplasm] => D-Alanine [cytosol] + H+ [cytosol]

62. Iron (III) transport via ABC system (GTP) (periplasm)
   GTP [cytosol] + H2O [cytosol] + Fe3+ [periplasm] => Fe3+ [cytosol] + GDP [cytosol] + H+ [cytosol] + Phosphate [cytosol]
   Genes: NZ_CP075979_1_2313

63. Enterochelin transport2 via ABC system periplasm
   ATP [cytosol] + Enterochelin [cytosol] + H2O [cytosol] => ADP [cytosol] + H+ [cytosol] + Phosphate [cytosol] + Enterochelin [periplasm]
   Genes: NZ_CP075979_1_534

64. Ferrioxamine G fe transport via ABC system periplasm
   ATP [cytosol] + H2O [cytosol] + Ferrioxamine-G-fe [periplasm] => ADP [cytosol] + H+ [cytosol] + Phosphate [cytosol] + Ferrioxamine-G-fe [cytosol]

65. Ferrioxamine G facilitated transport periplasm
   Ferrioxamine-G [periplasm] <=> Ferrioxamine-G [cytosol]

66. Fructose transport via PEP:Pyr PTS (f6p generating) (periplasm)
   Phosphoenolpyruvate [cytosol] + D-Fructose [periplasm] => D-Fructose 6-phosphate [cytosol] + Pyruvate [cytosol]
   Genes: (NZ_CP075979_1_840 and NZ_CP075979_1_841) or (NZ_CP075979_1_839 and NZ_CP075979_1_840 and NZ_CP075979_1_841)

67. L-fucose transport via proton symport (periplasm)
   L-Fucose [periplasm] + H+ [periplasm] <=> L-Fucose [cytosol] + H+ [cytosol]
   Genes: NZ_CP075979_1_438

68. Fumarate transport via proton symport (2 H) (periplasm)
   Fumarate [periplasm] + 2 H+ [periplasm] => Fumarate [cytosol] + 2 H+ [cytosol]
   Genes: NZ_CP075979_1_1320

69. Succinate:fumarate antiporter (periplasm)
   Succinate [cytosol] + Fumarate [periplasm] <=> Fumarate [cytosol] + Succinate [periplasm]

70. Succinate transport via proton symport (2 H) (periplasm)
   2 H+ [periplasm] + Succinate [periplasm] => 2 H+ [cytosol] + Succinate [cytosol]
   Genes: NZ_CP075979_1_1320

71. Citrate transport via succinate antiport (periplasm)
   Succinate [cytosol] + Citrate [periplasm] => Citrate [cytosol] + Succinate [periplasm]

72. Succinate transport out via proton antiport (periplasm)
   Succinate [cytosol] + H+ [periplasm] => H+ [cytosol] + Succinate [periplasm]

73. Sn-glycerol-3-phosphocholine transport via ABC system (periplasm)
   ATP [cytosol] + H2O [cytosol] + Sn-Glycero-3-phosphocholine [periplasm] => ADP [cytosol] + Sn-Glycero-3-phosphocholine [cytosol] + H+ [cytosol] + Phosphate [cytosol]
   Genes: NZ_CP075979_1_1431

74. Sn-glycerol-3-phosphoethanolamine transport via ABC system (periplasm)
   ATP [cytosol] + H2O [cytosol] + Sn-Glycero-3-phosphoethanolamine [periplasm] => ADP [cytosol] + Sn-Glycero-3-phosphoethanolamine [cytosol] + H+ [cytosol] + Phosphate [cytosol]
   Genes: NZ_CP075979_1_1431

75. Sn-glycerol-3-phosphoglycerol transport via ABC system (periplasm)
   ATP [cytosol] + H2O [cytosol] + Glycerophosphoglycerol [periplasm] => ADP [cytosol] + Glycerophosphoglycerol [cytosol] + H+ [cytosol] + Phosphate [cytosol]
   Genes: NZ_CP075979_1_1431

76. Sn-glycerol-3-phosphoethanolamine transport via ABC system (periplasm)
   ATP [cytosol] + H2O [cytosol] + Sn-Glycero-3-phospho-1-inositol [periplasm] => ADP [cytosol] + Sn-Glycero-3-phospho-1-inositol [cytosol] + H+ [cytosol] + Phosphate [cytosol]
   Genes: NZ_CP075979_1_1431

77. Sn-glycerol-3-phosphoserine transport via ABC system (periplasm)
   ATP [cytosol] + H2O [cytosol] + Glycerophosphoserine [periplasm] => ADP [cytosol] + Glycerophosphoserine [cytosol] + H+ [cytosol] + Phosphate [cytosol]
   Genes: NZ_CP075979_1_1431

78. D-galactose transport via ABC system (periplasm), EC 3.6.3.17
   ATP [cytosol] + H2O [cytosol] + D-Galactose [periplasm] => ADP [cytosol] + D-Galactose [cytosol] + H+ [cytosol] + Phosphate [cytosol]
   Genes: (NZ_CP075979_1_1508 and NZ_CP075979_1_1510) or (NZ_CP075979_1_1509 and NZ_CP075979_1_1510) or (NZ_CP075979_1_1508 and NZ_CP075979_1_1509 and NZ_CP075979_1_1510)

79. L-galactonate transport via proton symport (periplasm)
   L-Galactonate [periplasm] + H+ [periplasm] => L-Galactonate [cytosol] + H+ [cytosol]

80. D-glucosamine transport via PEP:Pyr PTS (periplasm)
   Phosphoenolpyruvate [cytosol] + D-Glucosamine [periplasm] => D-Glucosamine 6-phosphate [cytosol] + Pyruvate [cytosol]
   Genes: (NZ_CP075979_1_840 and NZ_CP075979_1_841) or (NZ_CP075979_1_839 and NZ_CP075979_1_840 and NZ_CP075979_1_841)

81. D-glucose transport via ABC system (periplasm), EC 3.6.3.17
   ATP [cytosol] + H2O [cytosol] + D-Glucose [periplasm] => ADP [cytosol] + D-Glucose [cytosol] + H+ [cytosol] + Phosphate [cytosol]
   Genes: (NZ_CP075979_1_1508 and NZ_CP075979_1_1510) or (NZ_CP075979_1_1509 and NZ_CP075979_1_1510) or (NZ_CP075979_1_1508 and NZ_CP075979_1_1509 and NZ_CP075979_1_1510)

82. D-glucose transport via PEP:Pyr PTS (periplasm)
   Phosphoenolpyruvate [cytosol] + D-Glucose [periplasm] => D-Glucose 6-phosphate [cytosol] + Pyruvate [cytosol]
   Genes: NZ_CP075979_1_82 or (NZ_CP075979_1_435 and NZ_CP075979_1_82) or (NZ_CP075979_1_840 and NZ_CP075979_1_841) or (NZ_CP075979_1_839 and NZ_CP075979_1_840 and NZ_CP075979_1_841)

83. D-glucarate transport via proton symport, reversible (periplasm)
   D-Glucarate [periplasm] + H+ [periplasm] <=> D-Glucarate [cytosol] + H+ [cytosol]

84. D-glucuronate transport via proton symport, reversible (periplasm)
   D-Glucuronate [periplasm] + H+ [periplasm] <=> D-Glucuronate [cytosol] + H+ [cytosol]

85. L-glutamine transport via ABC system (periplasm), EC 3.6.3.21
   ATP [cytosol] + H2O [cytosol] + L-Glutamine [periplasm] => ADP [cytosol] + L-Glutamine [cytosol] + H+ [cytosol] + Phosphate [cytosol]
   Genes: NZ_CP075979_1_1493 or NZ_CP075979_1_2281 or (NZ_CP075979_1_1491 and NZ_CP075979_1_1493)

86. L-glutamate transport via ABC system (periplasm), EC 3.6.3.21
   ATP [cytosol] + H2O [cytosol] + L-Glutamate [periplasm] => ADP [cytosol] + L-Glutamate [cytosol] + H+ [cytosol] + Phosphate [cytosol]
   Genes: NZ_CP075979_1_1493

87. 4-aminobutyrate/glutamate antiport (periplasm)
   4-Aminobutanoate [cytosol] + L-Glutamate [periplasm] <=> L-Glutamate [cytosol] + 4-Aminobutanoate [periplasm]
   Genes: NZ_CP075979_1_2247

88. L-glutamate transport via proton symport, reversible (periplasm)
   L-Glutamate [periplasm] + H+ [periplasm] <=> L-Glutamate [cytosol] + H+ [cytosol]
   Genes: NZ_CP075979_1_1124

89. Sn-Glycerol 3-phosphate transport via ABC system (periplasm), EC 3.6.3.20
   ATP [cytosol] + H2O [cytosol] + Glycerol 3-phosphate [periplasm] => ADP [cytosol] + Glycerol 3-phosphate [cytosol] + H+ [cytosol] + Phosphate [cytosol]
   Genes: NZ_CP075979_1_1431

90. Glycerol transport via channel (periplasm)
   Glycerol [cytosol] <=> Glycerol [periplasm]
   Genes: none (spontaneous)

91. Guanine transport in via proton symport (periplasm)
   Guanine [periplasm] + H+ [periplasm] => Guanine [cytosol] + H+ [cytosol]
   Genes: NZ_CP075979_1_1738

92. Guanine transport via diffusion (periplasm)
   Guanine [periplasm] <=> Guanine [cytosol]

93. H2O transport via diffusion (periplasm)
   H2O [periplasm] <=> H2O [cytosol]
   Genes: none (spontaneous)

94. H2s transport (periplasm)
   Hydrogen sulfide [cytosol] => Hydrogen sulfide [periplasm]
   Genes: none (spontaneous)

95. L-histidine transport via ABC system (periplasm), EC 3.6.3.21
   ATP [cytosol] + H2O [cytosol] + L-Histidine [periplasm] => ADP [cytosol] + H+ [cytosol] + L-Histidine [cytosol] + Phosphate [cytosol]
   Genes: NZ_CP075979_1_2281

96. L-histidine reversible transport via proton symport (periplasm)
   H+ [periplasm] + L-Histidine [periplasm] <=> H+ [cytosol] + L-Histidine [cytosol]

97. Hypoxanthine transport in via proton symport (periplasm)
   H+ [periplasm] + Hypoxanthine [periplasm] => H+ [cytosol] + Hypoxanthine [cytosol]
   Genes: NZ_CP075979_1_1738

98. Hypoxanthine transport (periplasm)
   Hypoxanthine [periplasm] <=> Hypoxanthine [cytosol]

99. L-idonate transport via proton symport, reversible (periplasm), EC 3.6.3
   H+ [periplasm] + L-Idonate [periplasm] <=> H+ [cytosol] + L-Idonate [cytosol]

100. L-isoleucine transport via ABC system (periplasm)
   ATP [cytosol] + H2O [cytosol] + L-Isoleucine [periplasm] => ADP [cytosol] + H+ [cytosol] + L-Isoleucine [cytosol] + Phosphate [cytosol]
   Genes: NZ_CP075979_1_367

101. L-isoleucine reversible transport via proton symport (periplasm)
   H+ [periplasm] + L-Isoleucine [periplasm] <=> H+ [cytosol] + L-Isoleucine [cytosol]
   Genes: NZ_CP075979_1_46

102. Na+/myo-inositol symporter (periplasm)
   Myo-Inositol [periplasm] + Sodium [periplasm] => Myo-Inositol [cytosol] + Sodium [cytosol]
   Genes: NZ_CP075979_1_98

103. KDO(2)-lipid IV A transport via ABC system (periplasm)
   ATP [cytosol] + H2O [cytosol] + KDO(2)-lipid IV(A) [cytosol] => ADP [cytosol] + H+ [cytosol] + Phosphate [cytosol] + KDO(2)-lipid IV(A) [periplasm]
   Genes: NZ_CP075979_1_2478 or NZ_CP075979_1_535

104. L-alanyl-D-glutamate transport in via proton symport (periplasm)
   L-alanine-D-glutamate [periplasm] + H+ [periplasm] => L-alanine-D-glutamate [cytosol] + H+ [cytosol]
   Genes: NZ_CP075979_1_551

105. L-alanyl-L-glutamate transport in via proton symport (periplasm)
   L-alanine-L-glutamate [periplasm] + H+ [periplasm] => L-alanine-L-glutamate [cytosol] + H+ [cytosol]
   Genes: NZ_CP075979_1_551

106. L-leucine transport via ABC system (periplasm)
   ATP [cytosol] + H2O [cytosol] + L-Leucine [periplasm] => ADP [cytosol] + H+ [cytosol] + L-Leucine [cytosol] + Phosphate [cytosol]
   Genes: NZ_CP075979_1_367

107. L-leucine reversible transport via proton symport (periplasm)
   H+ [periplasm] + L-Leucine [periplasm] <=> H+ [cytosol] + L-Leucine [cytosol]
   Genes: NZ_CP075979_1_46

108. Maltose transport via PEP:Pyr PTS (periplasm)
   Phosphoenolpyruvate [cytosol] + Maltose [periplasm] => Maltose 6'-phosphate [cytosol] + Pyruvate [cytosol]
   Genes: NZ_CP075979_1_82

Subsystem: Transport, Inner Membrane